Pathway: RNA degradation - Burkholderia sp. PAMC 28687
KEGG pathway bui03018
Organism: Burkholderia sp. PAMC 28687 (Prokaryotes > Bacteria > Betaproteobacteria > Burkholderia)
The steps and any description are KEGG's general ones. This genome's genes are matched to them by orthology.
Class: Genetic Information Processing > Folding, sorting and degradation

Genes
  AX768_12970: RNA pyrophosphohydrolase [K08311; EC 3.6.1.-]
  AX768_10855: ribonuclease E [K08300; EC 3.1.26.12]
  eno (AX768_05250): enolase [K01689; EC 4.2.1.11]
  AX768_10065: polyribonucleotide nucleotidyltransferase [K00962; EC 2.7.7.8]
  AX768_01960: RNA helicase [K11927; EC 5.6.2.7]
  AX768_04595: DEAD/DEAH box helicase [K11927; EC 5.6.2.7]
  AX768_20915: DEAD/DEAH box helicase [K11927; EC 5.6.2.7]
  AX768_08575: ribonuclease R [K12573; EC 3.1.13.1]
  AX768_14275: ATP-dependent DNA helicase RecQ [K03654; EC 5.6.2.4]
  AX768_17090: recombinase RecQ [K03654; EC 5.6.2.4]
  rho (AX768_08225): transcription termination factor Rho [K03628]
  dnaK (AX768_01540): molecular chaperone DnaK [K04043]
  dnaK (AX768_20575): molecular chaperone DnaK [K04043]
  groEL (AX768_12240): molecular chaperone GroEL [K04077; EC 5.6.1.7]
  AX768_08090: RNA chaperone Hfq [K03666]
  AX768_23735: hypothetical protein [K03666]
  AX768_10490: RNA degradosome polyphosphate kinase [K00937; EC 2.7.4.1]
  AX768_22925: polyphosphate kinase [K22468; EC 2.7.4.34]
  AX768_27075: polyphosphate kinase [K22468; EC 2.7.4.34]
